Terpenoid backbone biosynthesis in an organism or community that the file does not name
Subsystem of SR_BR (itsamit/BovineGut), a genome-scale metabolic model of an organism or community that the file does not name. It holds 27 reactions and 16 genes.
The model file names no subsystems; reactions are grouped by the subsystem or pathway that their identifiers have in BiGG, VMH, KEGG or MetaCyc, so a group may be only a fragment of its pathway.

- NADPH + 1-Hydroxy-2-methyl-2-butenyl 4-diphosphate + H+ -> NADP + DMAPP + H2O in the c0sr. dimethyallyl diphosphate:NADP+ oxidoreductase (EC 1.17.1.2), encoded by fig|6666666.1104745.peg.610.
- Isopentenyldiphosphate + DMAPP -> Geranyldiphosphate + PPi + H+ in the c0sr. Dimethylallyl-diphosphate:isopentenyl-diphosphate (EC 2.5.1.1), encoded by unknown genes and (fig|6666666.1104745.peg.521).
- Isopentenyldiphosphate + Geranyldiphosphate -> PPi + H+ + Farnesyldiphosphate in the c0sr. Geranyl-diphosphate:isopentenyl-diphosphate geranyltrans-transferase (EC 2.5.1.10), encoded by ((fig|6666666.1104745.peg.521) and unknown genes or fig|6666666.1104745.peg.521.
- Isopentenyldiphosphate + Farnesyldiphosphate -> Geranylgeranyl diphosphate + PPi + H+ in the c0sr. trans trans Farnesyl diphosphate isopentenyl diphosphate farnesyltranstransferase (EC 2.5.1.29), encoded by fig|6666666.1104745.peg.30 or fig|6666666.1104745.peg.2654.
- 8 Isopentenyldiphosphate + Farnesyldiphosphate <-> Bactoprenyl diphosphate + 8 PPi + 8 H+ in the c0sr. Undecaprenyl diphosphate synthase (EC 2.5.1.31), encoded by fig|6666666.1104745.peg.1134.
- 2-C-methyl-D-erythritol4-phosphate + NADP <-> 1-deoxy-D-xylulose5-phosphate + NADPH + H+ in the c0sr. 1-Deoxy-D-xylulose-5-phosphate isomeroreductase (EC 1.1.1.267), encoded by fig|6666666.1104745.peg.1136.
- NADH + H+ + 1-Hydroxy-2-methyl-2-butenyl 4-diphosphate -> H2O + NAD + DMAPP in the c0sr. 1-hydroxy-2-methyl-2-(E)-butenyl 4-diphosphate reductase (dmpp) (EC 1.17.1.2), encoded by fig|6666666.1104745.peg.610.
- NADH + H+ + 1-Hydroxy-2-methyl-2-butenyl 4-diphosphate -> H2O + NAD + Isopentenyldiphosphate in the c0sr. isopentenyl diphosphate NAD plus oxidoreductase (EC 1.17.1.2), encoded by fig|6666666.1104745.peg.610.
- CTP + 2-C-methyl-D-erythritol4-phosphate <-> PPi + 4--cytidine5-diphospho-2-C-methyl-D-erythritol in the c0sr. CTP: 2-C-Methyl-D-erythritol 4-phosphate cytidylyltransferase (EC 2.7.7.60), encoded by fig|6666666.1104745.peg.717.
- 4--cytidine5-diphospho-2-C-methyl-D-erythritol + ATP <-> ADP + H+ + 2-phospho-4--cytidine5-diphospho-2-C-methyl-D-erythritol in the c0sr. ATP 4 Cytidine 5 diphospho 2 C methyl D erythritol 2 phosphotransferase (EC 2.7.1.148), encoded by fig|6666666.1104745.peg.895.
- 2-phospho-4--cytidine5-diphospho-2-C-methyl-D-erythritol <-> 2-C-methyl-D-erythritol2-4-cyclodiphosphate + CMP in the c0sr. 2 Phospho 4 cytidine 5 diphospho 2 C methyl D erythritol CMP lyase cyclizing (EC 4.6.1.12), encoded by fig|6666666.1104745.peg.716.
- NADPH + H+ + 1-Hydroxy-2-methyl-2-butenyl 4-diphosphate -> H2O + NADP + Isopentenyldiphosphate in the c0sr. isopentenyl-diphosphate:NAD(P)+ oxidoreductase (EC 1.17.1.2), encoded by fig|6666666.1104745.peg.610.
- 2-C-methyl-D-erythritol4-phosphate + NADP <-> 1-deoxy-D-xylulose5-phosphate + NADPH + H+ in the c0br. 1-Deoxy-D-xylulose-5-phosphate isomeroreductase (EC 1.1.1.267), encoded by fig|6666666.1104739.peg.656.
- Mevalonic acid + ATP <-> 5-phosphomevalonate + ADP + H+ in the c0br. ATP:(R)-mevalonate 5-phosphotransferase (EC 2.7.1.36), encoded by fig|6666666.1104739.peg.570.
- CTP + 2-C-methyl-D-erythritol4-phosphate <-> PPi + 4--cytidine5-diphospho-2-C-methyl-D-erythritol in the c0br. CTP: 2-C-Methyl-D-erythritol 4-phosphate cytidylyltransferase (EC 2.7.7.60), encoded by fig|6666666.1104739.peg.999.
- 4--cytidine5-diphospho-2-C-methyl-D-erythritol + ATP <-> ADP + H+ + 2-phospho-4--cytidine5-diphospho-2-C-methyl-D-erythritol in the c0br. ATP 4 Cytidine 5 diphospho 2 C methyl D erythritol 2 phosphotransferase (EC 2.7.1.148), encoded by fig|6666666.1104739.peg.1119.
- 2-phospho-4--cytidine5-diphospho-2-C-methyl-D-erythritol <-> 2-C-methyl-D-erythritol2-4-cyclodiphosphate + CMP in the c0br. 2 Phospho 4 cytidine 5 diphospho 2 C methyl D erythritol CMP lyase cyclizing (EC 4.6.1.12), encoded by fig|6666666.1104739.peg.137.
- 2 H+ + 2-C-methyl-D-erythritol2-4-cyclodiphosphate + 2 Reducedferredoxin -> H2O + 1-Hydroxy-2-methyl-2-butenyl 4-diphosphate + 2 Oxidizedferredoxin in the c0br. (E)-4-hydroxy-3-methylbut-2-en-1-yl-diphosphate:oxidized ferredoxinoxidoreductase (hydrating) (EC 1.17.7.1), no gene assigned.
- NADPH + 1-Hydroxy-2-methyl-2-butenyl 4-diphosphate + H+ -> NADP + DMAPP + H2O in the c0br. dimethyallyl diphosphate:NADP+ oxidoreductase (EC 1.17.1.2), encoded by fig|6666666.1104739.peg.556. Closed in the default model.
- Isopentenyldiphosphate + DMAPP <-> Geranyldiphosphate + PPi + H+ in the c0br. Dimethylallyl-diphosphate:isopentenyl-diphosphate (EC 2.5.1.1), encoded by unknown gene and (fig|6666666.1104739.peg.484) and unknown genes.
- Isopentenyldiphosphate + Geranyldiphosphate <-> PPi + H+ + Farnesyldiphosphate in the c0br. Geranyl-diphosphate:isopentenyl-diphosphate geranyltrans-transferase (EC 2.5.1.10), encoded by unknown genes and (fig|6666666.1104739.peg.484).
- Isopentenyldiphosphate + Farnesyldiphosphate -> Geranylgeranyl diphosphate + PPi + H+ in the c0br. trans trans Farnesyl diphosphate isopentenyl diphosphate farnesyltranstransferase (EC 2.5.1.29), encoded by fig|6666666.1104739.peg.484. Closed in the default model.
- Farnesyldiphosphate + 8 Isopentenyldiphosphate <-> 8 H+ + Bactoprenyl diphosphate + 8 PPi in the c0br. Undecaprenyl diphosphate synthase (EC 2.5.1.31), encoded by unknown gene.
- DMAPP <-> Isopentenyldiphosphate in the c0br. Isopentenyl-diphosphate delta3-delta2-isomerase (EC 5.3.3.2), encoded by unknown gene.
- NADH + H+ + 1-Hydroxy-2-methyl-2-butenyl 4-diphosphate -> H2O + NAD + DMAPP in the c0br. 1-hydroxy-2-methyl-2-(E)-butenyl 4-diphosphate reductase (dmpp) (EC 1.17.1.2), encoded by fig|6666666.1104739.peg.556.
- NADH + H+ + 1-Hydroxy-2-methyl-2-butenyl 4-diphosphate -> H2O + NAD + Isopentenyldiphosphate in the c0br. isopentenyl diphosphate NAD plus oxidoreductase (EC 1.17.1.2), encoded by fig|6666666.1104739.peg.556. Closed in the default model.
- 2 Reducedferredoxin + H+ + 1-Hydroxy-2-methyl-2-butenyl 4-diphosphate -> 2 Oxidizedferredoxin + H2O + Isopentenyldiphosphate in the c0br. isopentenyl-diphosphate:NAD(P)+ oxidoreductase (EC 1.17.1.2), encoded by fig|6666666.1104739.peg.556.

Genes: fig|6666666.1104745.peg.610, fig|6666666.1104745.peg.30, fig|6666666.1104745.peg.2654, fig|6666666.1104745.peg.1136, fig|6666666.1104745.peg.716, fig|6666666.1104745.peg.895, fig|6666666.1104745.peg.717, fig|6666666.1104745.peg.521, fig|6666666.1104745.peg.1134, fig|6666666.1104739.peg.556, fig|6666666.1104739.peg.484, fig|6666666.1104739.peg.656, fig|6666666.1104739.peg.137, fig|6666666.1104739.peg.1119, fig|6666666.1104739.peg.570, fig|6666666.1104739.peg.999